Protein export - Pseudoalteromonas sp. NC201
KEGG pathway psen03060
Organism: Pseudoalteromonas sp. NC201 (Prokaryotes > Bacteria > other Gammaproteobacteria > Pseudoalteromonas)
Projected from a reference pathway through KEGG orthologs, so not all of it need apply to this organism.
Class: Genetic Information Processing > Folding, sorting and degradation

## Genes
  PNC201_16695: preprotein translocase subunit SecY [K03076]
  PNC201_01510: preprotein translocase subunit SecE [K03073]
  secG (PNC201_10390): Protein-export membrane protein SecG [K03075]
  PNC201_15460: preprotein translocase subunit SecD [K03072]
  PNC201_19165: preprotein translocase subunit SecD [K03072]
  PNC201_15455: preprotein translocase subunit SecF [K03074]
  PNC201_19160: preprotein translocase subunit SecF [K03074]
  PNC201_15465: preprotein translocase subunit YajC [K03210]
  yidC (PNC201_17905): Membrane protein insertase YidC [K03217]
  PNC201_02635: preprotein translocase subunit SecA [K03070; EC 7.4.2.8]
  secB (PNC201_14775): Protein-export protein SecB [K03071]
  ffh (PNC201_11835): Signal recognition particle protein [K03106; EC 3.6.5.4]
  ftsY (PNC201_15310): Signal recognition particle receptor FtsY [K03110]
  tatA (PNC201_17095): Sec-independent protein translocase protein TatA [K03116]
  tatB (PNC201_17100): Sec-independent protein translocase protein TatB [K03117]
  tatC (PNC201_17105): Sec-independent protein translocase protein TatC [K03118]
  lepB (PNC201_11320): Signal peptidase I [K03100; EC 3.4.21.89]
  lspA (PNC201_11950): Lipoprotein signal peptidase [K03101; EC 3.4.23.36]
